Path2Models BMID000000141139: Glyoxylate and dicarboxylate metabolism
Organism: Stenotrophomonas maltophilia (strain R551-3)
24 reactions and 53 genes.
The model assigns no subsystems; reactions are grouped by the KEGG pathway of their KEGG reaction, so a group may be only a fragment of its pathway. Arrows are two-way because the pipeline did not curate directions.

1. isocitrate hydro-lyase (cis-aconitate-forming), EC 4.2.1.3
   H2O + cis-aconitate(3-) ⇌ isocitrate(3-)  (intracellular)
   Genes: Smal_1836 or Smal_1839 or Smal_3028
   KEGG R01900

2. isocitrate glyoxylate-lyase (succinate-forming), EC 4.1.3.1
   isocitrate(3-) ⇌ succinate(2-) + glyoxylate  (intracellular)
   Genes: Smal_0189
   KEGG R00479

3. acetyl-CoA:glyoxylate C-acetyltransferase (thioester-hydrolysing, carboxymethyl-forming), EC 2.3.3.9, 4.1.3.2
   H2O + acetyl-CoA(4-) + glyoxylate ⇌ H(+) + CoA + (S)-malate  (intracellular)
   Genes: Smal_0188 or MetaCyc_GH1H_188_MONOMER
   KEGG R00472

4. (S)-malate:NAD+ oxidoreductase, EC 1.1.1.299, 1.1.1.37, 1.1.1.38
   H(+) + NADH(2-) + oxaloacetate ⇌ NAD(+) + (S)-malate  (intracellular)
   Genes: Smal_0790 or MetaCyc_GH1H_808_MONOMER or MetaCyc_GH1H_1722_MONOMER
   KEGG R00342

5. Formate:NAD+ oxidoreductase, EC 1.2.1.2
   formate + NAD(+) ⇌ NADH(2-) + CO(2)  (intracellular)
   Genes: Smal_3261 or Smal_3262 or Smal_3263 or MetaCyc_GH1H_2202_MONOMER or MetaCyc_GH1H_3334_MONOMER or MetaCyc_GH1H_3335_MONOMER or MetaCyc_GH1H_3336_MONOMER
   KEGG R00519

6. glycine synthase, EC 1.4.4.2, 1.8.1.4, 2.1.2.10
   glycine + (6S)-5,6,7,8-tetrahydrofolate + NAD(+) ⇌ NADH(2-) + CO(2) + NH4(+) + (6R)-5,10-methylenetetrahydrofolate  (intracellular)
   Genes: Smal_3072 or Smal_3073 or MetaCyc_GH1H_3144_MONOMER
   KEGG R01221

7. Formate:ferricytochrome-b1 oxidoreductase, EC 1.2.2.1
   H(+) + CO(2) + ferrocytochrome b1 ⇌ formate + ferricytochrome b1  (intracellular)
   Genes: MetaCyc_GH1H_3334_MONOMER or MetaCyc_GH1H_3335_MONOMER or MetaCyc_GH1H_3336_MONOMER
   KEGG R03146

8. 10-Formyltetrahydrofolate amidohydrolase, EC 3.5.1.10
   H2O + 10-formyltetrahydrofolate(2-) ⇌ H(+) + formate + (6S)-5,6,7,8-tetrahydrofolate  (intracellular)
   Genes: Smal_0213 or MetaCyc_GH1H_213_MONOMER
   KEGG R00944

9. N-Formyl-L-glutamate amidohydrolase, EC 3.5.1.68
   formate + L-glutamate ⇌ N-formyl-L-glutamate(2-) + H2O  (intracellular)
   Genes: MetaCyc_GH1H_708_MONOMER or MetaCyc_GH1H_2612_MONOMER
   KEGG R00525

10. 5,10-Methylenetetrahydrofolate:glycine hydroxymethyltransferase, EC 2.1.2.1
   (6R)-5,10-methylenetetrahydrofolate + H2O + glycine ⇌ L-serine + (6S)-5,6,7,8-tetrahydrofolate  (intracellular)
   Genes: Smal_0573 or Smal_3073 or MetaCyc_GH1H_585_MONOMER
   KEGG R00945

11. L-Serine:glyoxylate aminotransferase, EC 2.6.1.45
   L-serine + glyoxylate ⇌ glycine + 3-hydroxypyruvate  (intracellular)
   Genes: Smal_0573
   KEGG R00588

12. hydroxypyruvate aldose-ketose-isomerase, EC 5.3.1.22
   3-hydroxypyruvate ⇌ 2-hydroxy-3-oxopropanoate  (intracellular)
   Genes: Smal_1041
   KEGG R01394

13. L-Glutamate:ammonia ligase (ADP-forming), EC 6.3.1.2
   H(+) + L-glutamine zwitterion + ADP + phosphate ⇌ NH4(+) + ATP + L-glutamate  (intracellular)
   Genes: Smal_0109 or Smal_1340 or MetaCyc_GH1H_109_MONOMER
   KEGG R00253

14. L-glutamate:ferredoxin oxidoreductase (transaminating), EC 1.4.7.1
   2 H(+) + 2 reduced ferredoxin + 2-oxoglutarate + L-glutamine zwitterion ⇌ 2 oxidized ferredoxin + 2 L-glutamate  (intracellular)
   Genes: MetaCyc_GH1H_63_MONOMER or MetaCyc_GH1H_64_MONOMER
   KEGG R00021

15. 4-hydroxy-2-oxoglutarate glyoxylate-lyase (pyruvate-forming), EC 4.1.1.3, 4.1.2.14, 4.1.3.16
   pyruvate + glyoxylate ⇌ 4-hydroxy-2-oxoglutarate(2-)  (intracellular)
   Genes: Smal_0029 or Smal_1527
   KEGG R00470

16. citrate hydro-lyase (cis-aconitate-forming), EC 4.2.1.3, 4.2.1.4
   H2O + cis-aconitate(3-) ⇌ citrate  (intracellular)
   Genes: Smal_1836 or Smal_1839 or Smal_3028 or MetaCyc_GH1H_1890_MONOMER or MetaCyc_GH1H_1893_MONOMER or MetaCyc_GH1H_3099_MONOMER
   KEGG R01325

17. acetyl-CoA:oxaloacetate C-acetyltransferase (thioester-hydrolysing), EC 2.3.3.1, 2.3.3.3, 4.1.3.7
   H2O + acetyl-CoA(4-) + oxaloacetate ⇌ H(+) + CoA + citrate  (intracellular)
   Genes: Smal_3253 or MetaCyc_GH1H_3326_MONOMER
   KEGG R00351

18. Acetyl-CoA:acetyl-CoA C-acetyltransferase, EC 2.3.1.16, 2.3.1.9
   CoA + acetoacetyl-CoA(4-) ⇌ 2 acetyl-CoA(4-)  (intracellular)
   Genes: Smal_0128 or Smal_2955
   KEGG R00238

19. ATP:(R)-glycerate 3-phosphotransferase, EC 2.7.1.31
   H(+) + 3-phospho-D-glycerate + ADP ⇌ D-glycerate + ATP  (intracellular)
   Genes: Smal_3034
   KEGG R01514

20. 2-Phosphoglycolate phosphohydrolase, EC 3.1.3.18
   H2O + 2-phosphonatoglycolate(3-) ⇌ glycolate + phosphate  (intracellular)
   Genes: Smal_0460 or Smal_2739 or Smal_3215 or MetaCyc_GH1H_472_MONOMER or MetaCyc_GH1H_2802_MONOMER
   KEGG R01334

21. (R)-3-Hydroxybutanoyl-CoA:NADP+ oxidoreductase, EC 1.1.1.36
   H(+) + acetoacetyl-CoA(4-) + NADPH ⇌ (R)-3-hydroxybutanoyl-CoA(4-) + NADP(+)  (intracellular)
   Genes: Smal_2750 or Smal_3362
   KEGG R01977

22. (3R)-3-Hydroxybutanoyl-CoA hydro-lyase, EC 1.1.1.36, 4.2.1.55
   H2O + crotonoyl-CoA(4-) ⇌ (R)-3-hydroxybutanoyl-CoA(4-)  (intracellular)
   Genes: Smal_1316
   KEGG R03027

23. D-Ribulose 1,5-bisphosphate oxygenase, EC 4.1.1.-, 4.1.1.39
   2 H(+) + 3-phospho-D-glycerate + 2-phosphonatoglycolate(3-) ⇌ D-ribulose 1,5-bisphosphate(4-) + dioxygen  (intracellular)
   Genes: Smal_2866
   KEGG R03140

24. hydrogen-peroxide:hydrogen-peroxide oxidoreductase, EC 1.11.1.21, 1.11.1.6
   2 H2O + dioxygen ⇌ 2 hydrogen peroxide  (intracellular)
   Genes: Smal_0260 or Smal_1165 or MetaCyc_GH1H_1199_MONOMER
   KEGG R00009